# Biosynthesis of various plant secondary metabolites - Citrobacter amalonaticus FDAARGOS_165
KEGG pathway caf00999
Organism: Citrobacter amalonaticus FDAARGOS_165 (Prokaryotes > Bacteria > Enterobacteria > Citrobacter)
Derived from the reference map by orthology, which does not show that the pathway is active here.
Only part of this genome's gene assignments is listed here.
Class: Metabolism > Biosynthesis of other secondary metabolites

[Reactions]
- L-Methionine => S-Adenosyl-L-methionine. Orthophosphate + Diphosphate + S-Adenosyl-L-methionine <=> ATP + L-Methionine + H2O (R00177, EC 2.5.1.6). Catalysed by S-adenosylmethionine synthetase: metK (AL524_22680).
- cis-beta-D-Glucosyl-2-hydroxycinnamate => cis-2-Hydroxycinnamate. cis-beta-D-Glucosyl-2-hydroxycinnamate + H2O <=> cis-2-Hydroxycinnamate + D-Glucose (R04998, EC 3.2.1.21). Catalysed by beta-glucosidase: AL524_11430.
- 3-Dehydroshikimate => 3,5-Dehydroshikimate. 3-Dehydroshikimate + NADP+ <=> 3,5-Dehydroshikimate + NADPH + H+ (R12885, EC 1.1.1.25). Catalysed by shikimate dehydrogenase: AL524_00680, AL524_04900.
